Pathway: Biosynthesis of amino acids - Ochrobactrum sp. MT180101
KEGG pathway ocr01230
Organism: Ochrobactrum sp. MT180101 (Prokaryotes > Bacteria > Alphaproteobacteria > Ochrobactrum)
The steps and any description are KEGG's general ones. This genome's genes are matched to them by orthology.
Class: Pathway map

This map presents a modular architecture of the biosynthesis pathways of twenty amino acids, which may be viewed as consisting of the core part and its extensions. The core part is the KEGG module for conversion of three-carbon compounds from glyceraldehyde-3P to pyruvate, together with the pathways around serine and glycine. This KEGG module is the most conserved one in the KEGG MODULE database and is found in almost all the completely sequenced genomes. The extensions are the pathways containing the reaction modules RM001, RM033, RM032, and RM002 for biosynthesis of branched-chain amino acids (left) and basic amino acids (bottom), and the pathways for biosynthesis of histidine and aromatic amino acids (top right). It is interesting to note that the so-called essential amino acids that cannot be synthesized in human and other organisms generally appear in these extensions. Furthermore, the bottom extension of basic amino acids appears to be most divergent containing multiple pathways for lysine biosynthesis and multiple gene sets for arginine biosynthesis.

Valine/isoleucine biosynthesis, pyruvate => valine / 2-oxobutanoate => isoleucine (module M00019, complete in this genome)
1. Pyruvate => (S)-2-Acetolactate. (S)-2-Acetolactate + CO2 <=> 2 Pyruvate (R00226, EC 2.2.1.6). Catalysed by acetolactate synthase I/II/III large subunit: HGK82_07365, HGK82_08985, HGK82_13550, HGK82_16910, HGK82_24210; acetolactate synthase I/III small subunit: ilvN (HGK82_07360).
2. (S)-2-Acetolactate <=> 3-Hydroxy-3-methyl-2-oxobutanoic acid (R05071, EC 1.1.1.86). Catalysed by ketol-acid reductoisomerase: ilvC (HGK82_07320).
3. 3-Hydroxy-3-methyl-2-oxobutanoic acid => (R)-2,3-Dihydroxy-3-methylbutanoate. (R)-2,3-Dihydroxy-3-methylbutanoate + NADP+ <=> 3-Hydroxy-3-methyl-2-oxobutanoic acid + NADPH + H+ (R04440, EC 1.1.1.86). Catalysed by ketol-acid reductoisomerase: ilvC.
* Alternative to steps 2-3: (S)-2-Acetolactate => (R)-2,3-Dihydroxy-3-methylbutanoate. (R)-2,3-Dihydroxy-3-methylbutanoate + NADP+ <=> (S)-2-Acetolactate + NADPH + H+ (R04439, EC 1.1.1.86). Catalysed by ketol-acid reductoisomerase: ilvC.
4. (R)-2,3-Dihydroxy-3-methylbutanoate => 3-Methyl-2-oxobutanoic acid. (R)-2,3-Dihydroxy-3-methylbutanoate <=> 3-Methyl-2-oxobutanoic acid + H2O (R04441, EC 4.2.1.9). Catalysed by dihydroxy-acid dehydratase: ilvD (HGK82_12960).
5. 3-Methyl-2-oxobutanoic acid <=> L-Valine. L-Valine + 2-Oxoglutarate <=> 3-Methyl-2-oxobutanoic acid + L-Glutamate (R01214, EC 2.6.1.42). Catalysed by branched-chain amino acid aminotransferase: HGK82_08205, HGK82_21330.
6. New starting compound: 2-Oxobutanoate => (S)-2-Aceto-2-hydroxybutanoate. Pyruvate + 2-Oxobutanoate <=> (S)-2-Aceto-2-hydroxybutanoate + CO2 (R08648, EC 2.2.1.6). Catalysed by acetolactate synthase I/II/III large subunit: HGK82_07365, HGK82_08985, HGK82_13550, HGK82_16910, HGK82_24210; acetolactate synthase I/III small subunit: ilvN.
7. (S)-2-Aceto-2-hydroxybutanoate <=> (R)-3-Hydroxy-3-methyl-2-oxopentanoate (R05069, EC 1.1.1.86). Catalysed by ketol-acid reductoisomerase: ilvC.
8. (R)-3-Hydroxy-3-methyl-2-oxopentanoate => (R)-2,3-Dihydroxy-3-methylpentanoate. (R)-2,3-Dihydroxy-3-methylpentanoate + NADP+ <=> (R)-3-Hydroxy-3-methyl-2-oxopentanoate + NADPH + H+ (R05068, EC 1.1.1.86). Catalysed by ketol-acid reductoisomerase: ilvC.
9. (R)-2,3-Dihydroxy-3-methylpentanoate => (S)-3-Methyl-2-oxopentanoic acid. (R)-2,3-Dihydroxy-3-methylpentanoate <=> (S)-3-Methyl-2-oxopentanoic acid + H2O (R05070, EC 4.2.1.9). Catalysed by dihydroxy-acid dehydratase: ilvD.
10. (S)-3-Methyl-2-oxopentanoic acid <=> L-Isoleucine. L-Isoleucine + 2-Oxoglutarate <=> (S)-3-Methyl-2-oxopentanoic acid + L-Glutamate (R02199, EC 2.6.1.42). Catalysed by branched-chain amino acid aminotransferase: HGK82_08205, HGK82_21330.

Lysine biosynthesis, succinyl-DAP pathway, aspartate => lysine (module M00016, complete in this genome)
1. L-Aspartate => 4-Phospho-L-aspartate. ATP + L-Aspartate <=> ADP + 4-Phospho-L-aspartate (R00480, EC 2.7.2.4). Catalysed by aspartate kinase: HGK82_10910.
2. 4-Phospho-L-aspartate => L-Aspartate 4-semialdehyde. L-Aspartate 4-semialdehyde + Orthophosphate + NADP+ <=> 4-Phospho-L-aspartate + NADPH + H+ (R02291, EC 1.2.1.11). Catalysed by aspartate-semialdehyde dehydrogenase: HGK82_18940.
3. L-Aspartate 4-semialdehyde => (2S,4S)-4-Hydroxy-2,3,4,5-tetrahydrodipicolinate. L-Aspartate 4-semialdehyde + Pyruvate <=> (2S,4S)-4-Hydroxy-2,3,4,5-tetrahydrodipicolinate + H2O (R10147, EC 4.3.3.7). Catalysed by 4-hydroxy-tetrahydrodipicolinate synthase: HGK82_01075, HGK82_02905, HGK82_04930, HGK82_18955, HGK82_19165.
4. (2S,4S)-4-Hydroxy-2,3,4,5-tetrahydrodipicolinate => 2,3,4,5-Tetrahydrodipicolinate. 2,3,4,5-Tetrahydrodipicolinate + NAD+ + H2O <=> (2S,4S)-4-Hydroxy-2,3,4,5-tetrahydrodipicolinate + NADH + H+ (R04198, EC 1.17.1.8). Catalysed by 4-hydroxy-tetrahydrodipicolinate reductase: HGK82_09390. Alternatively: 2,3,4,5-Tetrahydrodipicolinate + NADP+ + H2O <=> (2S,4S)-4-Hydroxy-2,3,4,5-tetrahydrodipicolinate + NADPH + H+ (R04199, EC 1.17.1.8). Catalysed by 4-hydroxy-tetrahydrodipicolinate reductase: HGK82_09390.
5. 2,3,4,5-Tetrahydrodipicolinate => N-Succinyl-2-L-amino-6-oxoheptanedioate. Succinyl-CoA + 2,3,4,5-Tetrahydrodipicolinate + H2O <=> CoA + N-Succinyl-2-L-amino-6-oxoheptanedioate (R04365, EC 2.3.1.117). Catalysed by 2,3,4,5-tetrahydropyridine-2,6-dicarboxylate N-succinyltransferase: dapD (HGK82_09265).
6. N-Succinyl-2-L-amino-6-oxoheptanedioate => N-Succinyl-LL-2,6-diaminoheptanedioate. N-Succinyl-LL-2,6-diaminoheptanedioate + 2-Oxoglutarate <=> N-Succinyl-2-L-amino-6-oxoheptanedioate + L-Glutamate (R04475, EC 2.6.1.17). Catalysed by acetylornithine/N-succinyldiaminopimelate aminotransferase: HGK82_01245; N-succinyldiaminopimelate aminotransferase: HGK82_21435.
7. N-Succinyl-LL-2,6-diaminoheptanedioate => LL-2,6-Diaminoheptanedioate. N-Succinyl-LL-2,6-diaminoheptanedioate + H2O <=> Succinate + LL-2,6-Diaminoheptanedioate (R02734, EC 3.5.1.18). Catalysed by succinyl-diaminopimelate desuccinylase: dapE (HGK82_09285).
8. LL-2,6-Diaminoheptanedioate <=> meso-2,6-Diaminoheptanedioate (R02735, EC 5.1.1.7). Catalysed by diaminopimelate epimerase: HGK82_11445.
9. meso-2,6-Diaminoheptanedioate => L-Lysine. meso-2,6-Diaminoheptanedioate <=> L-Lysine + CO2 (R00451, EC 4.1.1.20). Catalysed by diaminopimelate decarboxylase: lysA (HGK82_11095).

Histidine biosynthesis, PRPP => histidine (module M00026, complete in this genome)
1. 5-Phospho-alpha-D-ribose 1-diphosphate => 1-(5-Phospho-D-ribosyl)-ATP. 1-(5-Phospho-D-ribosyl)-ATP + Diphosphate <=> ATP + 5-Phospho-alpha-D-ribose 1-diphosphate (R01071, EC 2.4.2.17). Catalysed by ATP phosphoribosyltransferase: HGK82_18220; ATP phosphoribosyltransferase regulatory subunit: HGK82_18215.
2. 1-(5-Phospho-D-ribosyl)-ATP => Phosphoribosyl-AMP. 1-(5-Phospho-D-ribosyl)-ATP + H2O <=> Phosphoribosyl-AMP + Diphosphate (R04035, EC 3.6.1.31). Catalysed by phosphoribosyl-ATP pyrophosphohydrolase: HGK82_11825.
3. Phosphoribosyl-AMP => 5-(5-Phospho-D-ribosylaminoformimino)-1-(5-phosphoribosyl)-imidazole-4-carboxamide. Phosphoribosyl-AMP + H2O <=> 5-(5-Phospho-D-ribosylaminoformimino)-1-(5-phosphoribosyl)-imidazole-4-carboxamide (R04037, EC 3.5.4.19). Catalysed by phosphoribosyl-AMP cyclohydrolase: hisI (HGK82_05105).
4. 5-(5-Phospho-D-ribosylaminoformimino)-1-(5-phosphoribosyl)-imidazole-4-carboxamide <=> N-(5'-Phospho-D-1'-ribulosylformimino)-5-amino-1-(5''-phospho-D-ribosyl)-4-imidazolecarboxamide (R04640, EC 5.3.1.16). Catalysed by phosphoribosylformimino-5-aminoimidazole carboxamide ribotide isomerase: hisA (HGK82_11815).
5. N-(5'-Phospho-D-1'-ribulosylformimino)-5-amino-1-(5''-phospho-D-ribosyl)-4-imidazolecarboxamide => D-erythro-1-(Imidazol-4-yl)glycerol 3-phosphate. N-(5'-Phospho-D-1'-ribulosylformimino)-5-amino-1-(5''-phospho-D-ribosyl)-4-imidazolecarboxamide + L-Glutamine <=> D-erythro-1-(Imidazol-4-yl)glycerol 3-phosphate + 1-(5'-Phosphoribosyl)-5-amino-4-imidazolecarboxamide + L-Glutamate (R04558, EC 4.3.2.10). Catalysed by imidazole glycerol-phosphate synthase subunit HisF: hisF (HGK82_11820); imidazole glycerol-phosphate synthase subunit HisH: hisH (HGK82_11810).
6. D-erythro-1-(Imidazol-4-yl)glycerol 3-phosphate => 3-(Imidazol-4-yl)-2-oxopropyl phosphate. D-erythro-1-(Imidazol-4-yl)glycerol 3-phosphate <=> 3-(Imidazol-4-yl)-2-oxopropyl phosphate + H2O (R03457, EC 4.2.1.19). Catalysed by imidazoleglycerol-phosphate dehydratase: hisB (HGK82_11800).
7. 3-(Imidazol-4-yl)-2-oxopropyl phosphate => L-Histidinol phosphate. L-Histidinol phosphate + 2-Oxoglutarate <=> 3-(Imidazol-4-yl)-2-oxopropyl phosphate + L-Glutamate (R03243, EC 2.6.1.9). Catalysed by histidinol-phosphate aminotransferase: HGK82_02865, HGK82_11115, HGK82_20355.
8. L-Histidinol phosphate => L-Histidinol. L-Histidinol phosphate + H2O <=> L-Histidinol + Orthophosphate (R03013, EC 3.1.3.15). Catalysed by histidinol-phosphatase: hisN (HGK82_14590).
9. L-Histidinol => L-Histidinal. L-Histidinol + NAD+ <=> L-Histidinal + NADH + H+ (R03012, EC 1.1.1.23). Catalysed by histidinol dehydrogenase: hisD (HGK82_00900), hisD (HGK82_20385).
10. L-Histidinal => L-Histidine. L-Histidinal + H2O + NAD+ <=> L-Histidine + NADH + H+ (R01163, EC 1.1.1.23). Catalysed by histidinol dehydrogenase: hisD.

Shikimate pathway, phosphoenolpyruvate + erythrose-4P => chorismate (module M00022, complete in this genome)
1. Phosphoenolpyruvate + D-Erythrose 4-phosphate => 2-Dehydro-3-deoxy-D-arabino-heptonate 7-phosphate. Phosphoenolpyruvate + D-Erythrose 4-phosphate + H2O <=> 2-Dehydro-3-deoxy-D-arabino-heptonate 7-phosphate + Orthophosphate (R01826, EC 2.5.1.54). Catalysed by 3-deoxy-7-phosphoheptulonate synthase: HGK82_05435.
2. 2-Dehydro-3-deoxy-D-arabino-heptonate 7-phosphate => 3-Dehydroquinate. 2-Dehydro-3-deoxy-D-arabino-heptonate 7-phosphate <=> 3-Dehydroquinate + Orthophosphate (R03083, EC 4.2.3.4). Catalysed by 3-dehydroquinate synthase: HGK82_11530.
3. 3-Dehydroquinate => 3-Dehydroshikimate. 3-Dehydroquinate <=> 3-Dehydroshikimate + H2O (R03084, EC 4.2.1.10). Catalysed by 3-dehydroquinate dehydratase II: aroQ (HGK82_04540).
4. 3-Dehydroshikimate => Shikimate. Shikimate + NADP+ <=> 3-Dehydroshikimate + NADPH + H+ (R02413, EC 1.1.1.25). Catalysed by shikimate dehydrogenase: HGK82_11735.
5. Shikimate => Shikimate 3-phosphate. ATP + Shikimate <=> ADP + Shikimate 3-phosphate (R02412, EC 2.7.1.71). Catalysed by shikimate kinase: HGK82_11535.
6. Shikimate 3-phosphate => 5-O-(1-Carboxyvinyl)-3-phosphoshikimate. Phosphoenolpyruvate + Shikimate 3-phosphate <=> Orthophosphate + 5-O-(1-Carboxyvinyl)-3-phosphoshikimate (R03460, EC 2.5.1.19). Catalysed by 3-phosphoshikimate 1-carboxyvinyltransferase: aroA (HGK82_12550).
7. 5-O-(1-Carboxyvinyl)-3-phosphoshikimate => Chorismate. 5-O-(1-Carboxyvinyl)-3-phosphoshikimate <=> Chorismate + Orthophosphate (R01714, EC 4.2.3.5). Catalysed by chorismate synthase: aroC (HGK82_01975).

Tryptophan biosynthesis, chorismate => tryptophan (module M00023, complete in this genome)
1. Chorismate => Anthranilate. Chorismate + Ammonia <=> Anthranilate + Pyruvate + H2O (R00985, EC 4.1.3.27). Catalysed by anthranilate synthase: HGK82_08460. Alternatively: Chorismate + L-Glutamine <=> Anthranilate + Pyruvate + L-Glutamate (R00986, EC 4.1.3.27). Catalysed by anthranilate synthase: HGK82_08460.
2. Anthranilate => N-(5-Phospho-D-ribosyl)anthranilate. N-(5-Phospho-D-ribosyl)anthranilate + Diphosphate <=> Anthranilate + 5-Phospho-alpha-D-ribose 1-diphosphate (R01073, EC 2.4.2.18). Catalysed by anthranilate phosphoribosyltransferase: trpD (HGK82_05665).
3. N-(5-Phospho-D-ribosyl)anthranilate <=> 1-(2-Carboxyphenylamino)-1-deoxy-D-ribulose 5-phosphate (R03509, EC 5.3.1.24). Catalysed by phosphoribosylanthranilate isomerase: HGK82_11940.
4. 1-(2-Carboxyphenylamino)-1-deoxy-D-ribulose 5-phosphate => Indoleglycerol phosphate. 1-(2-Carboxyphenylamino)-1-deoxy-D-ribulose 5-phosphate <=> Indoleglycerol phosphate + CO2 + H2O (R03508, EC 4.1.1.48). Catalysed by indole-3-glycerol phosphate synthase: trpC (HGK82_05670).
5. Indoleglycerol phosphate => L-Tryptophan. L-Serine + Indoleglycerol phosphate <=> L-Tryptophan + D-Glyceraldehyde 3-phosphate + H2O (R02722, EC 4.2.1.20). Catalysed by tryptophan synthase alpha chain: HGK82_11925; tryptophan synthase beta chain: trpB (HGK82_11935).

Glycolysis, core module involving three-carbon compounds (module M00002, complete in this genome)
1. Glycerone phosphate <=> D-Glyceraldehyde 3-phosphate. D-Glyceraldehyde 3-phosphate <=> Glycerone phosphate (R01015, EC 5.3.1.1). Catalysed by triosephosphate isomerase (TIM): HGK82_05655.
2. D-Glyceraldehyde 3-phosphate <=> 3-Phospho-D-glyceroyl phosphate. D-Glyceraldehyde 3-phosphate + Orthophosphate + NAD+ <=> 3-Phospho-D-glyceroyl phosphate + NADH + H+ (R01061, EC 1.2.1.12). Catalysed by glyceraldehyde 3-phosphate dehydrogenase (phosphorylating): gap (HGK82_06730), gap (HGK82_10170).
3. 3-Phospho-D-glyceroyl phosphate <=> 3-Phospho-D-glycerate. ATP + 3-Phospho-D-glycerate <=> ADP + 3-Phospho-D-glyceroyl phosphate (R01512, EC 2.7.2.3). Catalysed by phosphoglycerate kinase: HGK82_10180.
4. 3-Phospho-D-glycerate <=> 2-Phospho-D-glycerate. 2-Phospho-D-glycerate <=> 3-Phospho-D-glycerate (R01518, EC 5.4.2.11). Catalysed by 2,3-bisphosphoglycerate-dependent phosphoglycerate mutase: HGK82_09395.
5. 2-Phospho-D-glycerate <=> Phosphoenolpyruvate. 2-Phospho-D-glycerate <=> Phosphoenolpyruvate + H2O (R00658, EC 4.2.1.11). Catalysed by enolase 1/2/3: eno (HGK82_05630).
6. Phosphoenolpyruvate => Pyruvate. ATP + Pyruvate <=> ADP + Phosphoenolpyruvate (R00200, EC 2.7.1.40). Catalysed by pyruvate kinase: pyk (HGK82_10285).

Threonine biosynthesis, aspartate => homoserine => threonine (module M00018, complete in this genome)
1. L-Aspartate => 4-Phospho-L-aspartate. Reaction R00480 (HGK82_10910), as in step 1 of module M00016.
2. 4-Phospho-L-aspartate => L-Aspartate 4-semialdehyde. Reaction R02291 (HGK82_18940), as in step 2 of module M00016.
3. L-Aspartate 4-semialdehyde => L-Homoserine. L-Homoserine + NAD+ <=> L-Aspartate 4-semialdehyde + NADH + H+ (R01773, EC 1.1.1.3). Catalysed by homoserine dehydrogenase: HGK82_06330. Alternatively: L-Homoserine + NADP+ <=> L-Aspartate 4-semialdehyde + NADPH + H+ (R01775, EC 1.1.1.3). Catalysed by homoserine dehydrogenase: HGK82_06330.
4. L-Homoserine => O-Phospho-L-homoserine. ATP + L-Homoserine <=> ADP + O-Phospho-L-homoserine (R01771, EC 2.7.1.39). Catalysed by homoserine kinase type II: HGK82_02225.
5. O-Phospho-L-homoserine => L-Threonine. O-Phospho-L-homoserine + H2O <=> L-Threonine + Orthophosphate (R01466, EC 4.2.3.1). Catalysed by threonine synthase: HGK82_02265.

Ornithine biosynthesis, glutamate => ornithine (module M00028, complete in this genome)
1. L-Glutamate => N-Acetyl-L-glutamate. Acetyl-CoA + L-Glutamate <=> CoA + N-Acetyl-L-glutamate (R00259, EC 2.3.1.1). Catalysed by glutamate N-acetyltransferase / amino-acid N-acetyltransferase: argJ (HGK82_10965).
2. N-Acetyl-L-glutamate => N-Acetyl-L-glutamate 5-phosphate. ATP + N-Acetyl-L-glutamate <=> ADP + N-Acetyl-L-glutamate 5-phosphate (R02649, EC 2.7.2.8). Catalysed by acetylglutamate kinase: argB (HGK82_09245).
3. N-Acetyl-L-glutamate 5-phosphate => N-Acetyl-L-glutamate 5-semialdehyde. N-Acetyl-L-glutamate 5-semialdehyde + Orthophosphate + NADP+ <=> N-Acetyl-L-glutamate 5-phosphate + NADPH + H+ (R03443, EC 1.2.1.38). Catalysed by N-acetyl-gamma-glutamyl-phosphate reductase: argC (HGK82_03700).
4. N-Acetyl-L-glutamate 5-semialdehyde => N-Acetylornithine. N-Acetylornithine + 2-Oxoglutarate <=> N-Acetyl-L-glutamate 5-semialdehyde + L-Glutamate (R02283, EC 2.6.1.11). Catalysed by acetylornithine/N-succinyldiaminopimelate aminotransferase: HGK82_01245.
5. N-Acetylornithine => L-Ornithine. N-Acetylornithine + L-Glutamate <=> L-Ornithine + N-Acetyl-L-glutamate (R02282, EC 2.3.1.35). Catalysed by glutamate N-acetyltransferase / amino-acid N-acetyltransferase: argJ.

Pentose phosphate pathway, non-oxidative phase, fructose-6P => ribose-5P (module M00007, complete in this genome)
1. D-Fructose 6-phosphate + D-Glyceraldehyde 3-phosphate <=> D-Erythrose 4-phosphate + D-Xylulose 5-phosphate (R01067, EC 2.2.1.1). Catalysed by transketolase: tkt (HGK82_10165), HGK82_15730, HGK82_15735, tkt (HGK82_17605).
2. D-Erythrose 4-phosphate + D-Fructose 6-phosphate <=> Sedoheptulose 7-phosphate + D-Glyceraldehyde 3-phosphate. Sedoheptulose 7-phosphate + D-Glyceraldehyde 3-phosphate <=> D-Erythrose 4-phosphate + D-Fructose 6-phosphate (R08575, EC 2.2.1.2). Catalysed by transaldolase: fsa (HGK82_10545).
3. Sedoheptulose 7-phosphate + D-Glyceraldehyde 3-phosphate <=> D-Ribose 5-phosphate + D-Xylulose 5-phosphate (R01641, EC 2.2.1.1). Catalysed by transketolase: tkt, HGK82_15730, HGK82_15735.
4. D-Xylulose 5-phosphate <=> D-Ribulose 5-phosphate. D-Ribulose 5-phosphate <=> D-Xylulose 5-phosphate (R01529, EC 5.1.3.1). Catalysed by ribulose-phosphate 3-epimerase: HGK82_04255.
5. D-Ribulose 5-phosphate <=> D-Ribose 5-phosphate. D-Ribose 5-phosphate <=> D-Ribulose 5-phosphate (R01056, EC 5.3.1.6). Catalysed by ribose 5-phosphate isomerase A: rpiA (HGK82_05450).

Serine biosynthesis, glycerate-3P => serine (module M00020, complete in this genome)
1. 3-Phospho-D-glycerate <=> 3-Phosphonooxypyruvate. 3-Phospho-D-glycerate + NAD+ <=> 3-Phosphonooxypyruvate + NADH + H+ (R01513, EC 1.1.1.95). Catalysed by D-3-phosphoglycerate dehydrogenase / 2-oxoglutarate reductase: HGK82_09965, serA (HGK82_18645).
2. 3-Phosphonooxypyruvate <=> O-Phospho-L-serine. O-Phospho-L-serine + 2-Oxoglutarate <=> 3-Phosphonooxypyruvate + L-Glutamate (R04173, EC 2.6.1.52). Catalysed by phosphoserine aminotransferase: HGK82_09970.
3. O-Phospho-L-serine => L-Serine. O-Phospho-L-serine + H2O <=> L-Serine + Orthophosphate (R00582, EC 3.1.3.3). Catalysed by phosphoserine phosphatase: serB (HGK82_07385).

Citrate cycle, first carbon oxidation, oxaloacetate => 2-oxoglutarate (module M00010, complete in this genome)
1. Oxaloacetate + Acetyl-CoA => Citrate. Citrate + CoA <=> Acetyl-CoA + H2O + Oxaloacetate (R00351, EC 2.3.3.1). Catalysed by citrate synthase: HGK82_05400, HGK82_05405, gltA (HGK82_05700), HGK82_23445.
2. Citrate => Isocitrate. Citrate <=> cis-Aconitate + H2O (R01325, EC 4.2.1.3). Catalysed by aconitate hydratase: acnA (HGK82_12925). Then: Isocitrate <=> cis-Aconitate + H2O (R01900, EC 4.2.1.3). Catalysed by aconitate hydratase: acnA. Alternatively: Citrate <=> Isocitrate (R01324, EC 4.2.1.3). Catalysed by aconitate hydratase: acnA.
3. Isocitrate => 2-Oxoglutarate. Isocitrate + NADP+ <=> Oxalosuccinate + NADPH + H+ (R01899, EC 1.1.1.42). Catalysed by isocitrate dehydrogenase: HGK82_05945. Then: Oxalosuccinate <=> 2-Oxoglutarate + CO2 (R00268, EC 1.1.1.42). Catalysed by isocitrate dehydrogenase: HGK82_05945. Alternatively: Isocitrate + NADP+ <=> 2-Oxoglutarate + CO2 + NADPH + H+ (R00267, EC 1.1.1.42). Catalysed by isocitrate dehydrogenase: HGK82_05945.

Proline biosynthesis, glutamate => proline (module M00015, complete in this genome)
1. L-Glutamate => L-Glutamyl 5-phosphate. ATP + L-Glutamate <=> ADP + L-Glutamyl 5-phosphate (R00239, EC 2.7.2.11). Catalysed by glutamate 5-kinase: HGK82_10770.
2. L-Glutamyl 5-phosphate => L-Glutamate 5-semialdehyde. L-Glutamate 5-semialdehyde + Orthophosphate + NADP+ <=> L-Glutamyl 5-phosphate + NADPH + H+ (R03313, EC 1.2.1.41). Catalysed by glutamate-5-semialdehyde dehydrogenase: HGK82_10765.
3. L-Glutamate 5-semialdehyde => (S)-1-Pyrroline-5-carboxylate. L-Glutamate 5-semialdehyde <=> (S)-1-Pyrroline-5-carboxylate + H2O (R03314). Non-enzymatic.
4. (S)-1-Pyrroline-5-carboxylate => L-Proline. L-Proline + NADP+ <=> (S)-1-Pyrroline-5-carboxylate + NADPH + H+ (R01251, EC 1.5.1.2). Catalysed by pyrroline-5-carboxylate reductase: HGK82_22600.

Arginine biosynthesis, ornithine => arginine (module M00844, complete in this genome)
1. Carbamoyl phosphate + L-Ornithine => L-Citrulline. Carbamoyl phosphate + L-Ornithine <=> Orthophosphate + L-Citrulline (R01398, EC 2.1.3.3). Catalysed by ornithine carbamoyltransferase: argF (HGK82_01250), argF (HGK82_16535).
2. L-Citrulline + L-Aspartate => N-(L-Arginino)succinate. ATP + L-Citrulline + L-Aspartate <=> AMP + Diphosphate + N-(L-Arginino)succinate (R01954, EC 6.3.4.5). Catalysed by argininosuccinate synthase: HGK82_12830.
3. N-(L-Arginino)succinate => L-Arginine + Fumarate. N-(L-Arginino)succinate <=> Fumarate + L-Arginine (R01086, EC 4.3.2.1). Catalysed by argininosuccinate lyase: argH (HGK82_03790), argH (HGK82_11085), argH (HGK82_16210).

Cysteine biosynthesis, serine => cysteine (module M00021, complete in this genome)
1. L-Serine => O-Acetyl-L-serine. L-Serine + Acetyl-CoA <=> O-Acetyl-L-serine + CoA (R00586, EC 2.3.1.30). Catalysed by serine O-acetyltransferase: cysE (HGK82_06275).
2. O-Acetyl-L-serine + Hydrogen sulfide => L-Cysteine. O-Acetyl-L-serine + Hydrogen sulfide <=> L-Cysteine + Acetate (R00897, EC 2.5.1.47). Catalysed by cysteine synthase: HGK82_05210, cysK (HGK82_11010).

Methionine biosynthesis, aspartate => homoserine => methionine (module M00017, partly present)
1. L-Aspartate => 4-Phospho-L-aspartate. Reaction R00480 (HGK82_10910), as in step 1 of module M00016.
2. 4-Phospho-L-aspartate => L-Aspartate 4-semialdehyde. Reaction R02291 (HGK82_18940), as in step 2 of module M00016.
3. L-Aspartate 4-semialdehyde => L-Homoserine. Reaction R01773 (HGK82_06330), as in step 3 of module M00018. Alternatively: Reaction R01775 (HGK82_06330), as in step 3 of module M00018.
4. L-Homoserine => O-Succinyl-L-homoserine. Succinyl-CoA + L-Homoserine <=> CoA + O-Succinyl-L-homoserine (R01777, EC 2.3.1.46). Catalysed by homoserine O-succinyltransferase/O-acetyltransferase: HGK82_19935.
5. O-Succinyl-L-homoserine => L-Cystathionine. Reaction R03260. No gene is listed for this step.
6. From the product of step 3: L-Homoserine => O-Phospho-L-homoserine. Reaction R01771 (HGK82_02225), as in step 4 of module M00018.
7. O-Phospho-L-homoserine => L-Cystathionine. Reaction R13363. No gene is listed for this step.
8. L-Cystathionine => L-Homocysteine. L-Cystathionine + H2O <=> L-Homocysteine + Ammonia + Pyruvate (R01286, EC 4.4.1.13). Catalysed by cysteine-S-conjugate beta-lyase: HGK82_03395.
9. L-Homocysteine => L-Methionine. 5-Methyltetrahydrofolate + L-Homocysteine <=> Tetrahydrofolate + L-Methionine (R00946, EC 2.1.1.13). Catalysed by 5-methyltetrahydrofolate--homocysteine methyltransferase: metH (HGK82_00340). Alternatively: 5-Methyltetrahydropteroyltri-L-glutamate + L-Homocysteine <=> Tetrahydropteroyltri-L-glutamate + L-Methionine (R04405, EC 2.1.1.14). Catalysed by 5-methyltetrahydropteroyltriglutamate--homocysteine methyltransferase: HGK82_16055.

Phenylalanine biosynthesis, chorismate => phenylpyruvate => phenylalanine (module M00024, partly present)
1. Chorismate <=> Prephenate (R01715, EC 5.4.99.5). Catalysed by chorismate mutase: HGK82_10650.
2. Prephenate => Phenylpyruvate. Prephenate <=> Phenylpyruvate + H2O + CO2 (R01373, EC 4.2.1.51). Catalysed by prephenate dehydratase: HGK82_12485.
3. Phenylpyruvate => L-Phenylalanine. L-Phenylalanine + 2-Oxoglutarate <=> Phenylpyruvate + L-Glutamate (R00694, EC 2.6.1.1, 2.6.1.9). Catalysed by aspartate aminotransferase: HGK82_08075, HGK82_22880; histidinol-phosphate aminotransferase: HGK82_02865, HGK82_11115, HGK82_20355.

Tyrosine biosynthesis, chorismate => HPP => tyrosine (module M00025, partly present)
1. Chorismate => Prephenate. Reaction R01715 (HGK82_10650), as in step 1 of module M00024.
2. Prephenate => 3-(4-Hydroxyphenyl)pyruvate. Prephenate + NAD+ <=> 3-(4-Hydroxyphenyl)pyruvate + CO2 + NADH + H+ (R01728, EC 1.3.1.12). Catalysed by cyclohexadieny/prephenate dehydrogenase: HGK82_11120; prephenate dehydrogenase: HGK82_22495.
3. 3-(4-Hydroxyphenyl)pyruvate => L-Tyrosine. L-Tyrosine + 2-Oxoglutarate <=> 3-(4-Hydroxyphenyl)pyruvate + L-Glutamate (R00734, EC 2.6.1.1, 2.6.1.9). Catalysed by aspartate aminotransferase: HGK82_08075, HGK82_22880; histidinol-phosphate aminotransferase: HGK82_02865, HGK82_11115, HGK82_20355.

Isoleucine biosynthesis, pyruvate => 2-oxobutanoate (module M00535, partly present)
1. Pyruvate => (R)-2-Methylmalate. Reaction R07399. No gene is listed for this step.
2. (R)-2-Methylmalate => 2-Methylmaleate. (R)-2-Methylmalate <=> 2-Methylmaleate + H2O (R03896, EC 4.2.1.35). Catalysed by 3-isopropylmalate/(R)-2-methylmalate dehydratase large subunit: leuC (HGK82_11345); 3-isopropylmalate/(R)-2-methylmalate dehydratase small subunit: leuD (HGK82_18970).
3. 2-Methylmaleate => D-erythro-3-Methylmalate. 2-Methylmaleate + H2O <=> D-erythro-3-Methylmalate (R03898, EC 4.2.1.35). Catalysed by 3-isopropylmalate/(R)-2-methylmalate dehydratase large subunit: leuC; 3-isopropylmalate/(R)-2-methylmalate dehydratase small subunit: leuD.
4. D-erythro-3-Methylmalate => 2-Oxobutanoate. 2-Oxobutanoate + CO2 + NADH + H+ <=> D-erythro-3-Methylmalate + NAD+ (R00994, EC 1.1.1.85). Catalysed by 3-isopropylmalate dehydrogenase: leuB (HGK82_18925).

Further reactions
* L-Threonine => 2-Oxobutanoate. L-Threonine <=> 2-Oxobutanoate + Ammonia (R00996, EC 4.3.1.19). Catalysed by threonine dehydratase: ilvA (HGK82_05220), eutB (HGK82_19835).
* L-Methionine => S-Adenosyl-L-methionine. Orthophosphate + Diphosphate + S-Adenosyl-L-methionine <=> ATP + L-Methionine + H2O (R00177, EC 2.5.1.6). Catalysed by S-adenosylmethionine synthetase: HGK82_12220.
* S-Adenosyl-L-homocysteine => S-Ribosyl-L-homocysteine. S-Adenosyl-L-homocysteine + H2O <=> S-Ribosyl-L-homocysteine + Adenine (R00194, EC 3.2.2.9). Catalysed by adenosylhomocysteine nucleosidase: HGK82_18410.
* L-Cystathionine => L-Cysteine. L-Cystathionine + H2O <=> L-Cysteine + Ammonia + 2-Oxobutanoate (R01001, EC 4.4.1.1). Catalysed by cystathionine gamma-lyase: HGK82_14995.
* L-Arginine => L-Ornithine + Urea. L-Arginine + H2O <=> L-Ornithine + Urea (R00551, EC 3.5.3.1). Catalysed by arginase: rocF (HGK82_08685).
* D-Fructose 1,6-bisphosphate <=> D-Glyceraldehyde 3-phosphate. D-Fructose 1,6-bisphosphate <=> Glycerone phosphate + D-Glyceraldehyde 3-phosphate (R01068, EC 4.1.2.13). Catalysed by fructose-bisphosphate aldolase, class I: HGK82_10190; fructose-bisphosphate aldolase, class II: HGK82_17615.
* L-Arogenate => L-Tyrosine. L-Arogenate + NAD+ <=> L-Tyrosine + CO2 + NADH + H+ (R00732, EC 1.3.1.43). Catalysed by cyclohexadieny/prephenate dehydrogenase: HGK82_11120.
* L-Arogenate => L-Phenylalanine. L-Arogenate <=> L-Phenylalanine + H2O + CO2 (R00691, EC 4.2.1.51). Catalysed by prephenate dehydratase: HGK82_12485.
* D-Ribose 5-phosphate => 5-Phospho-alpha-D-ribose 1-diphosphate. ATP + D-Ribose 5-phosphate <=> AMP + 5-Phospho-alpha-D-ribose 1-diphosphate (R01049, EC 2.7.6.1). Catalysed by ribose-phosphate pyrophosphokinase: HGK82_08270.
* Pyruvate => Oxaloacetate. ATP + Pyruvate + HCO3- <=> ADP + Orthophosphate + Oxaloacetate (R00344, EC 6.4.1.1). Catalysed by pyruvate carboxylase: pyc (HGK82_10440).
* 3-Methyl-2-oxobutanoic acid => alpha-Isopropylmalate. alpha-Isopropylmalate + CoA <=> Acetyl-CoA + 3-Methyl-2-oxobutanoic acid + H2O (R01213, EC 2.3.3.13). Catalysed by 2-isopropylmalate synthase: HGK82_03065, leuA (HGK82_08445), leuA (HGK82_17845).
* alpha-Isopropylmalate => (2R,3S)-3-Isopropylmalate. (2R,3S)-3-Isopropylmalate <=> alpha-Isopropylmalate (R10170, EC 4.2.1.33). Catalysed by 3-isopropylmalate/(R)-2-methylmalate dehydratase large subunit: leuC; 3-isopropylmalate/(R)-2-methylmalate dehydratase small subunit: leuD.
* (2R,3S)-3-Isopropylmalate => 4-Methyl-2-oxopentanoate. (2R,3S)-3-Isopropylmalate + NAD+ <=> 4-Methyl-2-oxopentanoate + CO2 + NADH + H+ (R10052, EC 1.1.1.85). Catalysed by 3-isopropylmalate dehydrogenase: leuB.
* L-Aspartate <=> Oxaloacetate. L-Aspartate + 2-Oxoglutarate <=> Oxaloacetate + L-Glutamate (R00355, EC 2.6.1.1). Catalysed by aspartate aminotransferase: HGK82_08075, HGK82_22880.
* L-Aspartate => L-Alanine. L-Aspartate <=> L-Alanine + CO2 (R00397, EC 4.1.1.12). Catalysed by aspartate 4-decarboxylase: HGK82_19905.
* L-Aspartate => L-Asparagine. ATP + L-Aspartate + L-Glutamine + H2O <=> AMP + Diphosphate + L-Asparagine + L-Glutamate (R00578, EC 6.3.5.4). Catalysed by asparagine synthase (glutamine-hydrolysing): HGK82_17930.
* L-Glutamate => L-Glutamine. ATP + L-Glutamate + Ammonia <=> ADP + Orthophosphate + L-Glutamine (R00253, EC 6.3.1.2). Catalysed by glutamine synthetase: glnA (HGK82_05475), HGK82_13940, HGK82_21865, HGK82_22460.
* L-Glutamine => L-Glutamate. 2 L-Glutamate + NADP+ <=> L-Glutamine + 2-Oxoglutarate + NADPH + H+ (R00114, EC 1.4.1.13). Catalysed by glutamate synthase (NADPH) large chain: gltB (HGK82_14565); glutamate synthase (NADPH) small chain: HGK82_14560.
* L-Threonine <=> Glycine. L-Threonine <=> Glycine + Acetaldehyde (R00751, EC 4.1.2.48). Catalysed by threonine aldolase: HGK82_14570.
* Glycine <=> L-Serine. 5,10-Methylenetetrahydrofolate + Glycine + H2O <=> Tetrahydrofolate + L-Serine (R00945, EC 2.1.2.1). Catalysed by glycine hydroxymethyltransferase: HGK82_03545.
* L-Serine => Pyruvate. L-Serine <=> Pyruvate + Ammonia (R00220, EC 4.3.1.17, 4.3.1.19). Catalysed by L-serine dehydratase: HGK82_05830; threonine dehydratase: ilvA, eutB.
* L-Ornithine => L-Proline. L-Ornithine <=> L-Proline + Ammonia (R00671, EC 4.3.1.12). Catalysed by ornithine cyclodeaminase: HGK82_08680.
* (S)-1-Pyrroline-5-carboxylate => L-Proline. L-Proline + NAD+ <=> (S)-1-Pyrroline-5-carboxylate + NADH + H+ (R01248, EC 1.5.1.2). Catalysed by pyrroline-5-carboxylate reductase: HGK82_22600.
* O-Phospho-L-serine => L-Cysteine. O-Phospho-L-serine + Hydrogen sulfide <=> L-Cysteine + Orthophosphate (R07274, EC 2.5.1.47). Catalysed by cysteine synthase: HGK82_05210, cysK.
* L-Histidinol => L-Histidine. L-Histidinol + 2 NAD+ + H2O <=> L-Histidine + 2 NADH + 2 H+ (R01158, EC 1.1.1.23). Catalysed by histidinol dehydrogenase: hisD.
* L-Leucine <=> 4-Methyl-2-oxopentanoate. L-Leucine + 2-Oxoglutarate <=> 4-Methyl-2-oxopentanoate + L-Glutamate (R01090, EC 2.6.1.42). Catalysed by branched-chain amino acid aminotransferase: HGK82_08205, HGK82_21330.

Modules complete in this genome
* Valine/isoleucine biosynthesis, pyruvate => valine / 2-oxobutanoate => isoleucine (M00019)
* Serine biosynthesis, glycerate-3P => serine (M00020)
* Cysteine biosynthesis, serine => cysteine (M00021)
* Shikimate pathway, phosphoenolpyruvate + erythrose-4P => chorismate (M00022)
* Tryptophan biosynthesis, chorismate => tryptophan (M00023)
* Histidine biosynthesis, PRPP => histidine (M00026)
* Ornithine biosynthesis, glutamate => ornithine (M00028)
* Citrate cycle, first carbon oxidation, oxaloacetate => 2-oxoglutarate (M00010)
* Glycolysis, core module involving three-carbon compounds (M00002)
* PRPP biosynthesis, ribose-5P => PRPP (M00005)
* Pentose phosphate pathway, non-oxidative phase, fructose-6P => ribose-5P (M00007)
* Proline biosynthesis, glutamate => proline (M00015)
* Lysine biosynthesis, succinyl-DAP pathway, aspartate => lysine (M00016)
* Threonine biosynthesis, aspartate => homoserine => threonine (M00018)
* Isoleucine biosynthesis, threonine => 2-oxobutanoate => isoleucine (M00570)
* Leucine biosynthesis, 2-oxoisovalerate => 2-oxoisocaproate (M00432)
* Arginine biosynthesis, ornithine => arginine (M00844)
